A KEGG organism pathway
Organism: Porphyromonas gingivalis W83 (Prokaryotes > Bacteria > Bacteroidota > Porphyromonas) (part 1 of 2)
Derived from the reference map by orthology, which does not show that the pathway is active here.

[Reaction sequence 1]
1) GTP <=> 2,5-Diamino-6-(5-phospho-D-ribosylamino)pyrimidin-4(3H)-one. GTP + 4 H2O <=> Formate + 2,5-Diamino-6-(5-phospho-D-ribosylamino)pyrimidin-4(3H)-one + 2 Orthophosphate (R00425, EC 3.5.4.25). Catalysed by 3,4-dihydroxy 2-butanone 4-phosphate synthase / GTP cyclohydrolase II: ribBA (PG_0599).
2) 2,5-Diamino-6-(5-phospho-D-ribosylamino)pyrimidin-4(3H)-one <=> 5-Amino-6-(5'-phosphoribosylamino)uracil. 2,5-Diamino-6-(5-phospho-D-ribosylamino)pyrimidin-4(3H)-one + H2O <=> 5-Amino-6-(5'-phosphoribosylamino)uracil + Ammonia (R03459, EC 3.5.4.26). Catalysed by diaminohydroxyphosphoribosylaminopyrimidine deaminase / 5-amino-6-(5-phosphoribosylamino)uracil reductase: ribD (PG_0155).
3) 5-Amino-6-(5'-phosphoribosylamino)uracil <=> 5-Amino-6-(5'-phospho-D-ribitylamino)uracil. 5-Amino-6-(5'-phospho-D-ribitylamino)uracil + NADP+ <=> 5-Amino-6-(5'-phosphoribosylamino)uracil + NADPH + H+ (R03458, EC 1.1.1.193). Catalysed by diaminohydroxyphosphoribosylaminopyrimidine deaminase / 5-amino-6-(5-phosphoribosylamino)uracil reductase: ribD.
4) 5-Amino-6-(5'-phospho-D-ribitylamino)uracil <=> 5-Amino-6-(1-D-ribitylamino)uracil. 5-Amino-6-(5'-phospho-D-ribitylamino)uracil + H2O <=> 5-Amino-6-(1-D-ribitylamino)uracil + Orthophosphate (R07280, EC 3.1.3.104). Catalysed by 5-amino-6-(5-phospho-D-ribitylamino)uracil phosphatase: PG_0725.
5) New starting compound: D-Ribulose 5-phosphate <=> L-3,4-Dihydroxybutan-2-one 4-phosphate. D-Ribulose 5-phosphate <=> L-3,4-Dihydroxybutan-2-one 4-phosphate + Formate (R07281, EC 4.1.99.12). Catalysed by 3,4-dihydroxy 2-butanone 4-phosphate synthase / GTP cyclohydrolase II: ribBA.
6) 5-Amino-6-(1-D-ribitylamino)uracil + L-3,4-Dihydroxybutan-2-one 4-phosphate <=> 6,7-Dimethyl-8-(D-ribityl)lumazine. 5-Amino-6-(1-D-ribitylamino)uracil + L-3,4-Dihydroxybutan-2-one 4-phosphate <=> 6,7-Dimethyl-8-(D-ribityl)lumazine + 2 H2O + Orthophosphate (R04457, EC 2.5.1.78). Catalysed by 6,7-dimethyl-8-ribityllumazine synthase: ribH (PG_1428).
7) 6,7-Dimethyl-8-(D-ribityl)lumazine <=> Riboflavin. 2 6,7-Dimethyl-8-(D-ribityl)lumazine <=> Riboflavin + 5-Amino-6-(1-D-ribitylamino)uracil (R00066, EC 2.5.1.9). Catalysed by riboflavin synthase: ribE (PG_0733).
8) Riboflavin <=> FMN. ATP + Riboflavin <=> ADP + FMN (R00549, EC 2.7.1.26). Catalysed by riboflavin kinase / FMN adenylyltransferase: ribF (PG_0957).
9) FMN <=> FAD. ATP + FMN <=> Diphosphate + FAD (R00161, EC 2.7.7.2). Catalysed by riboflavin kinase / FMN adenylyltransferase: ribF.

[Reaction sequence 2]
1) L-Valine <=> 3-Methyl-2-oxobutanoic acid. L-Valine + 2-Oxoglutarate <=> 3-Methyl-2-oxobutanoic acid + L-Glutamate (R01214, EC 2.6.1.42). Catalysed by branched-chain amino acid aminotransferase: ilvE (PG_1290).
2) 3-Methyl-2-oxobutanoic acid <=> 2-Dehydropantoate. 5,10-Methylenetetrahydrofolate + 3-Methyl-2-oxobutanoic acid + H2O <=> Tetrahydrofolate + 2-Dehydropantoate (R01226, EC 2.1.2.11). Catalysed by 3-methyl-2-oxobutanoate hydroxymethyltransferase: panB (PG_0588).
3) 2-Dehydropantoate <=> (R)-Pantoate. (R)-Pantoate + NADP+ <=> 2-Dehydropantoate + NADPH + H+ (R02472, EC 1.1.1.169). Catalysed by 2-dehydropantoate 2-reductase: panE (PG_2205).
4) New starting compound: L-Aspartate <=> beta-Alanine. L-Aspartate <=> beta-Alanine + CO2 (R00489, EC 4.1.1.11). Catalysed by aspartate 1-decarboxylase: panD (PG_1114).
5) (R)-Pantoate + beta-Alanine <=> Pantothenate. ATP + (R)-Pantoate + beta-Alanine <=> AMP + Diphosphate + Pantothenate (R02473, EC 6.3.2.1). Catalysed by pantoate--beta-alanine ligase: panC (PG_0477).

[Reaction sequence 3]
1) D-Glucose 1-phosphate <=> dTDP-glucose. dTTP + D-Glucose 1-phosphate <=> Diphosphate + dTDP-glucose (R02328, EC 2.7.7.24). Catalysed by glucose-1-phosphate thymidylyltransferase: rfbA (PG_1563).
2) dTDP-glucose <=> dTDP-4-oxo-6-deoxy-D-glucose. dTDP-glucose <=> dTDP-4-oxo-6-deoxy-D-glucose + H2O (R06513, EC 4.2.1.46). Catalysed by dTDP-glucose 4,6-dehydratase: rfbB (PG_1560).
3) dTDP-4-oxo-6-deoxy-D-glucose <=> dTDP-4-dehydro-beta-L-rhamnose (R06514, EC 5.1.3.13). Catalysed by dTDP-4-dehydrorhamnose 3,5-epimerase: rfbC (PG_1562).
4) dTDP-4-dehydro-beta-L-rhamnose <=> dTDP-L-rhamnose. dTDP-L-rhamnose + NADP+ <=> dTDP-4-dehydro-beta-L-rhamnose + NADPH + H+ (R02777, EC 1.1.1.133). Catalysed by dTDP-4-dehydrorhamnose reductase: rfbD (PG_1561).

[Reaction sequence 4 (genes listed for only part of it)]
1) D-Glyceraldehyde 3-phosphate + Pyruvate <=> 1-Deoxy-D-xylulose 5-phosphate. Pyruvate + D-Glyceraldehyde 3-phosphate <=> 1-Deoxy-D-xylulose 5-phosphate + CO2 (R05636, EC 2.2.1.7). Catalysed by 1-deoxy-D-xylulose-5-phosphate synthase: dxs (PG_2217).
2) 1-Deoxy-D-xylulose 5-phosphate <=> 2-C-Methyl-D-erythritol 4-phosphate. 2-C-Methyl-D-erythritol 4-phosphate + NADP+ <=> 1-Deoxy-D-xylulose 5-phosphate + NADPH + H+ (R05688, EC 1.1.1.267). Catalysed by 1-deoxy-D-xylulose-5-phosphate reductoisomerase: dxr (PG_1364).
3) 2-C-Methyl-D-erythritol 4-phosphate <=> 4-(Cytidine 5'-diphospho)-2-C-methyl-D-erythritol. 2-C-Methyl-D-erythritol 4-phosphate + CTP <=> 4-(Cytidine 5'-diphospho)-2-C-methyl-D-erythritol + Diphosphate (R05633, EC 2.7.7.60). Catalysed by 2-C-methyl-D-erythritol 4-phosphate cytidylyltransferase: ispD (PG_1434).
4) 4-(Cytidine 5'-diphospho)-2-C-methyl-D-erythritol <=> 2-Phospho-4-(cytidine 5'-diphospho)-2-C-methyl-D-erythritol. 4-(Cytidine 5'-diphospho)-2-C-methyl-D-erythritol + ATP <=> 2-Phospho-4-(cytidine 5'-diphospho)-2-C-methyl-D-erythritol + ADP (R05634, EC 2.7.1.148). Catalysed by 4-diphosphocytidyl-2-C-methyl-D-erythritol kinase: ispE (PG_0935).
5) 2-Phospho-4-(cytidine 5'-diphospho)-2-C-methyl-D-erythritol <=> 2-C-Methyl-D-erythritol 2,4-cyclodiphosphate. 2-Phospho-4-(cytidine 5'-diphospho)-2-C-methyl-D-erythritol <=> 2-C-Methyl-D-erythritol 2,4-cyclodiphosphate + CMP (R05637, EC 4.6.1.12). Catalysed by 2-C-methyl-D-erythritol 2,4-cyclodiphosphate synthase: ispF (PG_0028).
6) 2-C-Methyl-D-erythritol 2,4-cyclodiphosphate <=> 1-Hydroxy-2-methyl-2-butenyl 4-diphosphate. 2-C-Methyl-D-erythritol 2,4-cyclodiphosphate + 2 Reduced ferredoxin <=> 1-Hydroxy-2-methyl-2-butenyl 4-diphosphate + H2O + 2 Oxidized ferredoxin (R08689, EC 1.17.7.1). Catalysed by (E)-4-hydroxy-3-methylbut-2-enyl-diphosphate synthase: ispG (PG_0952). Alternatively: 1-Hydroxy-2-methyl-2-butenyl 4-diphosphate + H2O + Oxidized flavodoxin <=> 2-C-Methyl-D-erythritol 2,4-cyclodiphosphate + Reduced flavodoxin (R10859, EC 1.17.7.3). Catalysed by (E)-4-hydroxy-3-methylbut-2-enyl-diphosphate synthase: ispG.
7) 1-Hydroxy-2-methyl-2-butenyl 4-diphosphate <=> Isopentenyl diphosphate. 1-Hydroxy-2-methyl-2-butenyl 4-diphosphate + 2 Reduced ferredoxin + 2 H+ <=> Isopentenyl diphosphate + 2 Oxidized ferredoxin + H2O (R05884, EC 1.17.7.4). Catalysed by 4-hydroxy-3-methylbut-2-en-1-yl diphosphate reductase: ispH (PG_0604), PG_1503.
8) Isopentenyl diphosphate <=> Dimethylallyl diphosphate. Reaction R01123. No gene is listed for this step.

[Reaction sequence 5 (genes listed for only part of it)]
1) L-Aspartate <=> 4-Phospho-L-aspartate. ATP + L-Aspartate <=> ADP + 4-Phospho-L-aspartate (R00480, EC 2.7.2.4). Catalysed by aspartate kinase: lysC (PG_2189).
2) 4-Phospho-L-aspartate <=> L-Aspartate 4-semialdehyde. L-Aspartate 4-semialdehyde + Orthophosphate + NADP+ <=> 4-Phospho-L-aspartate + NADPH + H+ (R02291, EC 1.2.1.11). Catalysed by aspartate-semialdehyde dehydrogenase: asd (PG_0571).
3) L-Aspartate 4-semialdehyde <=> (2S,4S)-4-Hydroxy-2,3,4,5-tetrahydrodipicolinate. L-Aspartate 4-semialdehyde + Pyruvate <=> (2S,4S)-4-Hydroxy-2,3,4,5-tetrahydrodipicolinate + H2O (R10147, EC 4.3.3.7). Catalysed by 4-hydroxy-tetrahydrodipicolinate synthase: dapA (PG_2052).
4) (2S,4S)-4-Hydroxy-2,3,4,5-tetrahydrodipicolinate <=> 2,3,4,5-Tetrahydrodipicolinate. 2,3,4,5-Tetrahydrodipicolinate + NAD+ + H2O <=> (2S,4S)-4-Hydroxy-2,3,4,5-tetrahydrodipicolinate + NADH + H+ (R04198, EC 1.17.1.8). Catalysed by 4-hydroxy-tetrahydrodipicolinate reductase: dapB (PG_2002). Alternatively: 2,3,4,5-Tetrahydrodipicolinate + NADP+ + H2O <=> (2S,4S)-4-Hydroxy-2,3,4,5-tetrahydrodipicolinate + NADPH + H+ (R04199, EC 1.17.1.8). Catalysed by 4-hydroxy-tetrahydrodipicolinate reductase: dapB.
5) 2,3,4,5-Tetrahydrodipicolinate <=> LL-2,6-Diaminoheptanedioate. Reaction R07613. No gene is listed for this step.
6) LL-2,6-Diaminoheptanedioate <=> meso-2,6-Diaminoheptanedioate. Reaction R02735. No gene is listed for this step.
7) meso-2,6-Diaminoheptanedioate <=> L-Lysine. meso-2,6-Diaminoheptanedioate <=> L-Lysine + CO2 (R00451, EC 4.1.1.20). Catalysed by diaminopimelate decarboxylase: lysA (PG_2188).

[Reaction sequence 6 (genes listed for only part of it)]
1) Chorismate <=> Isochorismate (R01717, EC 5.4.4.2). Catalysed by isochorismate synthase: PG_1525.
2) Isochorismate <=> 2-Succinyl-5-enolpyruvyl-6-hydroxy-3-cyclohexene-1-carboxylate. Isochorismate + 2-Oxoglutarate <=> 2-Succinyl-5-enolpyruvyl-6-hydroxy-3-cyclohexene-1-carboxylate + CO2 (R08165, EC 2.2.1.9). Catalysed by 2-succinyl-5-enolpyruvyl-6-hydroxy-3-cyclohexene-1-carboxylate synthase: menD (PG_1524).
3) 2-Succinyl-5-enolpyruvyl-6-hydroxy-3-cyclohexene-1-carboxylate <=> (1R,6R)-6-Hydroxy-2-succinylcyclohexa-2,4-diene-1-carboxylate. Reaction R08166. No gene is listed for this step.
4) (1R,6R)-6-Hydroxy-2-succinylcyclohexa-2,4-diene-1-carboxylate <=> 2-Succinylbenzoate. Reaction R04031. No gene is listed for this step.
5) 2-Succinylbenzoate <=> 2-Succinylbenzoyl-CoA. ATP + 2-Succinylbenzoate + CoA <=> AMP + Diphosphate + 2-Succinylbenzoyl-CoA (R04030, EC 6.2.1.26). Catalysed by o-succinylbenzoate---CoA ligase: PG_1521.
6) 2-Succinylbenzoyl-CoA <=> 1,4-Dihydroxy-2-naphthoyl-CoA. 2-Succinylbenzoyl-CoA <=> 1,4-Dihydroxy-2-naphthoyl-CoA + H2O (R07263, EC 4.1.3.36). Catalysed by naphthoate synthase: menB (PG_1523).
7) 1,4-Dihydroxy-2-naphthoyl-CoA <=> 1,4-Dihydroxy-2-naphthoate. Reaction R07262. No gene is listed for this step.
8) 1,4-Dihydroxy-2-naphthoate + all-trans-Polyprenyl diphosphate <=> Demethylmenaquinol. all-trans-Polyprenyl diphosphate + 1,4-Dihydroxy-2-naphthoate <=> Demethylmenaquinol + Diphosphate + CO2 (R10757, EC 2.5.1.74). Catalysed by 1,4-dihydroxy-2-naphthoate polyprenyltransferase: menA (PG_2187).
9) Demethylmenaquinol <=> Menaquinol. Demethylmenaquinol + S-Adenosyl-L-methionine <=> Menaquinol + S-Adenosyl-L-homocysteine (R09736, EC 2.1.1.163). Catalysed by demethylmenaquinone methyltransferase / 2-methoxy-6-polyprenyl-1,4-benzoquinol methylase: ubiE (PG_0977).

[Reaction sequence 7 (genes listed for only part of it)]
1) Phosphoenolpyruvate + D-Erythrose 4-phosphate <=> 2-Dehydro-3-deoxy-D-arabino-heptonate 7-phosphate. Reaction R01826. No gene is listed for this step.
2) 2-Dehydro-3-deoxy-D-arabino-heptonate 7-phosphate <=> 3-Dehydroquinate. 2-Dehydro-3-deoxy-D-arabino-heptonate 7-phosphate <=> 3-Dehydroquinate + Orthophosphate (R03083, EC 4.2.3.4). Catalysed by 3-dehydroquinate synthase: aroB (PG_1247).
3) 3-Dehydroquinate <=> 3-Dehydroshikimate. 3-Dehydroquinate <=> 3-Dehydroshikimate + H2O (R03084, EC 4.2.1.10). Catalysed by 3-dehydroquinate dehydratase II: aroQ (PG_1731).
4) 3-Dehydroshikimate <=> Shikimate. Reaction R02413. No gene is listed for this step.
5) Shikimate <=> Shikimate 3-phosphate. ATP + Shikimate <=> ADP + Shikimate 3-phosphate (R02412, EC 2.7.1.71). Catalysed by shikimate kinase: aroK (PG_1593).
6) Shikimate 3-phosphate <=> 5-O-(1-Carboxyvinyl)-3-phosphoshikimate. Phosphoenolpyruvate + Shikimate 3-phosphate <=> Orthophosphate + 5-O-(1-Carboxyvinyl)-3-phosphoshikimate (R03460, EC 2.5.1.19). Catalysed by 3-phosphoshikimate 1-carboxyvinyltransferase: aroA (PG_1944).
7) 5-O-(1-Carboxyvinyl)-3-phosphoshikimate <=> Chorismate. 5-O-(1-Carboxyvinyl)-3-phosphoshikimate <=> Chorismate + Orthophosphate (R01714, EC 4.2.3.5). Catalysed by chorismate synthase: aroC (PG_1314).

[Reaction sequence 8]
1) Dimethylallyl diphosphate + Isopentenyl diphosphate <=> Geranyl diphosphate. Dimethylallyl diphosphate + Isopentenyl diphosphate <=> Diphosphate + Geranyl diphosphate (R01658, EC 2.5.1.1). Catalysed by geranylgeranyl diphosphate synthase, type II: PG_0784.
2) Geranyl diphosphate + Isopentenyl diphosphate <=> trans,trans-Farnesyl diphosphate. Geranyl diphosphate + Isopentenyl diphosphate <=> Diphosphate + trans,trans-Farnesyl diphosphate (R02003, EC 2.5.1.10). Catalysed by geranylgeranyl diphosphate synthase, type II: PG_0784.
3) trans,trans-Farnesyl diphosphate + Isopentenyl diphosphate <=> Geranylgeranyl diphosphate. trans,trans-Farnesyl diphosphate + Isopentenyl diphosphate <=> Diphosphate + Geranylgeranyl diphosphate (R02061, EC 2.5.1.29). Catalysed by geranylgeranyl diphosphate synthase, type II: PG_0784.

[Further reactions]
* (S)-3-Methyl-2-oxopentanoic acid <=> L-Isoleucine. L-Isoleucine + 2-Oxoglutarate <=> (S)-3-Methyl-2-oxopentanoic acid + L-Glutamate (R02199, EC 2.6.1.42). Catalysed by branched-chain amino acid aminotransferase: ilvE.
* L-Glutamate <=> L-Glutamyl-tRNA(Glu). tRNA(Glu) + L-Glutamate + ATP <=> L-Glutamyl-tRNA(Glu) + Diphosphate + AMP (R05578, EC 6.1.1.17). Catalysed by glutamyl-tRNA synthetase: gltX (PG_1566).
* Hydroxymethylbilane <=> Uroporphyrinogen III. Hydroxymethylbilane <=> Uroporphyrinogen III + H2O (R03165, EC 4.2.1.75). Catalysed by uroporphyrinogen-III synthase: PG_0202.
* Protoporphyrinogen IX <=> Protoporphyrin. Protoporphyrinogen IX + 3 Oxygen <=> Protoporphyrin + 3 Hydrogen peroxide (R03222, EC 1.3.3.4). Catalysed by protoporphyrinogen/coproporphyrinogen III oxidase: PG_2159.
* Protoporphyrin <=> Heme. Protoporphyrin + Fe2+ <=> Heme + 2 H+ (R00310, EC 4.98.1.1). Catalysed by protoporphyrin/coproporphyrin ferrochelatase: hemH (PG_0127).
* D-Ribulose 1,5-bisphosphate <=> 2-Phosphoglycolate + 3-Phospho-D-glycerate. D-Ribulose 1,5-bisphosphate + Oxygen <=> 3-Phospho-D-glycerate + 2-Phosphoglycolate (R03140, EC 4.1.1.39). Catalysed by ribulose-bisphosphate carboxylase large chain: PG_1515.
* Glycine <=> L-Serine. 5,10-Methylenetetrahydrofolate + Glycine + H2O <=> Tetrahydrofolate + L-Serine (R00945, EC 2.1.2.1). Catalysed by glycine hydroxymethyltransferase: glyA (PG_0042).
* Hydroxypyruvate <=> D-Glycerate. D-Glycerate + NAD+ <=> Hydroxypyruvate + NADH + H+ (R01388, EC 1.1.1.29). Catalysed by glycerate dehydrogenase: hprA (PG_1190).
* Glycine <=> Ammonia. Glycine + Tetrahydrofolate + NAD+ <=> 5,10-Methylenetetrahydrofolate + Ammonia + CO2 + NADH + H+ (R01221, EC 1.4.1.27). Catalysed by glycine cleavage system P protein (glycine dehydrogenase): gcvP (PG_1305); dihydrolipoyl dehydrogenase: pdhD (PG_0802); glycine cleavage system T protein (aminomethyltransferase): gcvT (PG_1559); glycine cleavage system H protein: gcvH (PG_0950).
* 2-Methoxy-6-all-trans-polyprenyl-1,4-benzoquinol <=> 5-Methoxy-2-methyl-3-(all-trans-polyprenyl)benzene-1,4-diol. S-Adenosyl-L-methionine + 2-Methoxy-6-all-trans-polyprenyl-1,4-benzoquinol <=> S-Adenosyl-L-homocysteine + 5-Methoxy-2-methyl-3-(all-trans-polyprenyl)benzene-1,4-diol (R09737, EC 2.1.1.201). Catalysed by demethylmenaquinone methyltransferase / 2-methoxy-6-polyprenyl-1,4-benzoquinol methylase: ubiE.
* D-Fructose 6-phosphate <=> D-Mannose 6-phosphate. D-Mannose 6-phosphate <=> D-Fructose 6-phosphate (R00772, EC 5.3.1.8). Catalysed by mannose-6-phosphate isomerase: manA (PG_0468).
* D-Mannose 6-phosphate <=> D-Mannose 1-phosphate (R01818, EC 5.4.2.8). Catalysed by phosphomannomutase: pgm (PG_1094).
* D-Mannose 1-phosphate <=> GDP-mannose. GTP + D-Mannose 1-phosphate <=> Diphosphate + GDP-mannose (R00885, EC 2.7.7.13). Catalysed by mannose-1-phosphate guanylyltransferase: manC (PG_2215).
* Anthraniloyl-CoA <=> 2-Methylquinolin-4-ol. Anthraniloyl-CoA + 2 Malonyl-CoA <=> 2-Methylquinolin-4-ol + 3 CO2 + 3 CoA (R12049, EC 2.3.1.-). Catalysed by acyl carrier protein: acpP (PG_1765).
* L-Methionine <=> S-Adenosyl-L-methionine. Orthophosphate + Diphosphate + S-Adenosyl-L-methionine <=> ATP + L-Methionine + H2O (R00177, EC 2.5.1.6). Catalysed by S-adenosylmethionine synthetase: metK (PG_1896).
* (S)-Malate <=> Oxaloacetate. (S)-Malate + NAD+ <=> Oxaloacetate + NADH + H+ (R00342, EC 1.1.1.37). Catalysed by malate dehydrogenase: mdh (PG_1949).
* ADP-glucose <=> Amylose. ADP-glucose + Amylose <=> ADP + Amylose (R02421, EC 2.4.1.21). Catalysed by starch synthase: PG_1834.
* Amylose <=> Starch (R02110, EC 2.4.1.18). Catalysed by 1,4-alpha-glucan branching enzyme: glgB (PG_1793).
* L-Serine <=> O-Acetyl-L-serine. L-Serine + Acetyl-CoA <=> O-Acetyl-L-serine + CoA (R00586, EC 2.3.1.30). Catalysed by serine O-acetyltransferase: PG_0115.
* L-Glutamine <=> Carbamoyl phosphate. 2 ATP + L-Glutamine + HCO3- + H2O <=> 2 ADP + Orthophosphate + L-Glutamate + Carbamoyl phosphate (R00575, EC 6.3.5.5). Catalysed by carbamoyl-phosphate synthase large subunit: carB (PG_0530); carbamoyl-phosphate synthase small subunit: carA (PG_0529).
* Chorismate <=> Anthranilate. Chorismate + Ammonia <=> Anthranilate + Pyruvate + H2O (R00985, EC 4.1.3.27). Catalysed by anthranilate synthase component II: trpG (PG_0713).
* Chorismate <=> Anthranilate. Chorismate + L-Glutamine <=> Anthranilate + Pyruvate + L-Glutamate (R00986, EC 4.1.3.27). Catalysed by anthranilate synthase component II: trpG.
* Chorismate <=> Prephenate (R01715, EC 5.4.99.5). Catalysed by chorismate mutase: PG_0885.
* trans,trans-Farnesyl diphosphate <=> di-trans,poly-cis-Undecaprenyl diphosphate. trans,trans-Farnesyl diphosphate + 8 Isopentenyl diphosphate <=> di-trans,poly-cis-Undecaprenyl diphosphate + 8 Diphosphate (R06447, EC 2.5.1.31). Catalysed by undecaprenyl diphosphate synthase: uppS (PG_0190).
* trans,trans-Farnesyl diphosphate <=> all-trans-Octaprenyl diphosphate. trans,trans-Farnesyl diphosphate + 5 Isopentenyl diphosphate <=> all-trans-Octaprenyl diphosphate + 5 Diphosphate (R09248, EC 2.5.1.90). Catalysed by octaprenyl-diphosphate synthase: PG_1998.
* Acyl-carrier protein + Malonyl-CoA <=> Malonyl-[acyl-carrier protein]. Malonyl-CoA + Acyl-carrier protein <=> CoA + Malonyl-[acyl-carrier protein] (R01626, EC 2.3.1.39). Catalysed by [acyl-carrier-protein] S-malonyltransferase: fabD (PG_0138).
* Malonyl-CoA <=> Dodecanoyl-[acyl-carrier protein]. Malonyl-CoA + Acetyl-CoA <=> Dodecanoyl-[acyl-carrier protein] (R11671). Catalysed by 3-oxoacyl-[acyl-carrier protein] reductase: fabG (PG_1239); [acyl-carrier-protein] S-malonyltransferase: fabD.
* Oxaloacetate <=> Phosphoenolpyruvate. ATP + Oxaloacetate <=> ADP + Phosphoenolpyruvate + CO2 (R00341, EC 4.1.1.49). Catalysed by phosphoenolpyruvate carboxykinase (ATP): pckA (PG_1676).

The pathway described above: Biosynthesis of secondary metabolites - Porphyromonas gingivalis W83
KEGG pathway pgi01110
Class: Pathway map
